Reactions with no subsystem in Homo sapiens (part 6 of 18)
Subsystem of EC_HMR_wBiomass (SysBioChalmers/EnzymeConstrained_humanModels), a genome-scale metabolic model of Homo sapiens. It holds 5179 reactions.

reaction | equation | compartment | EC | gene rule | PMID
(No12) | 6.31313e-06 prot_P25774 [peroxisome] + pmet_HMR_5284 [lysosome] => 133 ADP [lysosome] + 23 alanine [lysosome] + 17 arginine [lysosome] + 5 asparagine [lysosome] + 16 aspartate [lysosome] + 30 glutamate [lysosome] + 19 glutamine [lysosome] + 11 glycine [lysosome] + 6 histidine [lysosome] + 41 leucine [lysosome] + 22 lysine [lysosome] + 4 methionine [lysosome] + 8 phenylalanine [lysosome] + 133 Pi [lysosome] + 10 proline [lysosome] + 16 serine [lysosome] + 12 threonine [lysosome] + 5 tryptophan [lysosome] + 7 tyrosine [lysosome] + 15 valine [lysosome] | several | - | - | -
(No13) | 7.63126e-07 prot_P07858 [peroxisome] + pmet_HMR_5284 [lysosome] => 133 ADP [lysosome] + 23 alanine [lysosome] + 17 arginine [lysosome] + 5 asparagine [lysosome] + 16 aspartate [lysosome] + 30 glutamate [lysosome] + 19 glutamine [lysosome] + 11 glycine [lysosome] + 6 histidine [lysosome] + 41 leucine [lysosome] + 22 lysine [lysosome] + 4 methionine [lysosome] + 8 phenylalanine [lysosome] + 133 Pi [lysosome] + 10 proline [lysosome] + 16 serine [lysosome] + 12 threonine [lysosome] + 5 tryptophan [lysosome] + 7 tyrosine [lysosome] + 15 valine [lysosome] | several | - | - | -
(No14) | 6.66773e-06 prot_Q5IS74 [peroxisome] + pmet_HMR_5284 [lysosome] => 133 ADP [lysosome] + 23 alanine [lysosome] + 17 arginine [lysosome] + 5 asparagine [lysosome] + 16 aspartate [lysosome] + 30 glutamate [lysosome] + 19 glutamine [lysosome] + 11 glycine [lysosome] + 6 histidine [lysosome] + 41 leucine [lysosome] + 22 lysine [lysosome] + 4 methionine [lysosome] + 8 phenylalanine [lysosome] + 133 Pi [lysosome] + 10 proline [lysosome] + 16 serine [lysosome] + 12 threonine [lysosome] + 5 tryptophan [lysosome] + 7 tyrosine [lysosome] + 15 valine [lysosome] | several | - | - | -
(No15) | 7.63126e-07 prot_P56202 [peroxisome] + pmet_HMR_5284 [lysosome] => 133 ADP [lysosome] + 23 alanine [lysosome] + 17 arginine [lysosome] + 5 asparagine [lysosome] + 16 aspartate [lysosome] + 30 glutamate [lysosome] + 19 glutamine [lysosome] + 11 glycine [lysosome] + 6 histidine [lysosome] + 41 leucine [lysosome] + 22 lysine [lysosome] + 4 methionine [lysosome] + 8 phenylalanine [lysosome] + 133 Pi [lysosome] + 10 proline [lysosome] + 16 serine [lysosome] + 12 threonine [lysosome] + 5 tryptophan [lysosome] + 7 tyrosine [lysosome] + 15 valine [lysosome] | several | - | - | -
(No16) | 9.57854e-05 prot_Q9UBX1 [peroxisome] + pmet_HMR_5284 [lysosome] => 133 ADP [lysosome] + 23 alanine [lysosome] + 17 arginine [lysosome] + 5 asparagine [lysosome] + 16 aspartate [lysosome] + 30 glutamate [lysosome] + 19 glutamine [lysosome] + 11 glycine [lysosome] + 6 histidine [lysosome] + 41 leucine [lysosome] + 22 lysine [lysosome] + 4 methionine [lysosome] + 8 phenylalanine [lysosome] + 133 Pi [lysosome] + 10 proline [lysosome] + 16 serine [lysosome] + 12 threonine [lysosome] + 5 tryptophan [lysosome] + 7 tyrosine [lysosome] + 15 valine [lysosome] | several | - | - | -
(No17) | 7.71605e-07 prot_P14091 [peroxisome] + pmet_HMR_5284 [lysosome] => 133 ADP [lysosome] + 23 alanine [lysosome] + 17 arginine [lysosome] + 5 asparagine [lysosome] + 16 aspartate [lysosome] + 30 glutamate [lysosome] + 19 glutamine [lysosome] + 11 glycine [lysosome] + 6 histidine [lysosome] + 41 leucine [lysosome] + 22 lysine [lysosome] + 4 methionine [lysosome] + 8 phenylalanine [lysosome] + 133 Pi [lysosome] + 10 proline [lysosome] + 16 serine [lysosome] + 12 threonine [lysosome] + 5 tryptophan [lysosome] + 7 tyrosine [lysosome] + 15 valine [lysosome] | several | - | - | -
(arm) | 142 ATP + 142 H2O + STAR => pmet_HMR_5285 | lysosome | - | - | -
(No1) | 1.56318e-07 prot_P10619 [peroxisome] + pmet_HMR_5285 [lysosome] => 142 ADP [lysosome] + 21 alanine [lysosome] + 20 arginine [lysosome] + 11 asparagine [lysosome] + 10 aspartate [lysosome] + 5 cysteine [lysosome] + 22 glutamate [lysosome] + 17 glutamine [lysosome] + 21 glycine [lysosome] + 6 histidine [lysosome] + 10 isoleucine [lysosome] + 31 leucine [lysosome] + 19 lysine [lysosome] + 12 methionine [lysosome] + 6 phenylalanine [lysosome] + 142 Pi [lysosome] + 12 proline [lysosome] + 20 serine [lysosome] + 12 threonine [lysosome] + 5 tryptophan [lysosome] + 4 tyrosine [lysosome] + 21 valine [lysosome] | several | - | - | -
(No2) | 2.77778e-06 prot_P08311 [peroxisome] + pmet_HMR_5285 [lysosome] => 142 ADP [lysosome] + 21 alanine [lysosome] + 20 arginine [lysosome] + 11 asparagine [lysosome] + 10 aspartate [lysosome] + 5 cysteine [lysosome] + 22 glutamate [lysosome] + 17 glutamine [lysosome] + 21 glycine [lysosome] + 6 histidine [lysosome] + 10 isoleucine [lysosome] + 31 leucine [lysosome] + 19 lysine [lysosome] + 12 methionine [lysosome] + 6 phenylalanine [lysosome] + 142 Pi [lysosome] + 12 proline [lysosome] + 20 serine [lysosome] + 12 threonine [lysosome] + 5 tryptophan [lysosome] + 4 tyrosine [lysosome] + 21 valine [lysosome] | several | - | - | -
(No3) | 6.03865e-06 prot_Q99538 [peroxisome] + pmet_HMR_5285 [lysosome] => 142 ADP [lysosome] + 21 alanine [lysosome] + 20 arginine [lysosome] + 11 asparagine [lysosome] + 10 aspartate [lysosome] + 5 cysteine [lysosome] + 22 glutamate [lysosome] + 17 glutamine [lysosome] + 21 glycine [lysosome] + 6 histidine [lysosome] + 10 isoleucine [lysosome] + 31 leucine [lysosome] + 19 lysine [lysosome] + 12 methionine [lysosome] + 6 phenylalanine [lysosome] + 142 Pi [lysosome] + 12 proline [lysosome] + 20 serine [lysosome] + 12 threonine [lysosome] + 5 tryptophan [lysosome] + 4 tyrosine [lysosome] + 21 valine [lysosome] | several | - | - | -
(No4) | 4.56871e-05 prot_Q9UBR2 [peroxisome] + pmet_HMR_5285 [lysosome] => 142 ADP [lysosome] + 21 alanine [lysosome] + 20 arginine [lysosome] + 11 asparagine [lysosome] + 10 aspartate [lysosome] + 5 cysteine [lysosome] + 22 glutamate [lysosome] + 17 glutamine [lysosome] + 21 glycine [lysosome] + 6 histidine [lysosome] + 10 isoleucine [lysosome] + 31 leucine [lysosome] + 19 lysine [lysosome] + 12 methionine [lysosome] + 6 phenylalanine [lysosome] + 142 Pi [lysosome] + 12 proline [lysosome] + 20 serine [lysosome] + 12 threonine [lysosome] + 5 tryptophan [lysosome] + 4 tyrosine [lysosome] + 21 valine [lysosome] | several | - | - | -
(No5) | 0.000109794 prot_P09668 [peroxisome] + pmet_HMR_5285 [lysosome] => 142 ADP [lysosome] + 21 alanine [lysosome] + 20 arginine [lysosome] + 11 asparagine [lysosome] + 10 aspartate [lysosome] + 5 cysteine [lysosome] + 22 glutamate [lysosome] + 17 glutamine [lysosome] + 21 glycine [lysosome] + 6 histidine [lysosome] + 10 isoleucine [lysosome] + 31 leucine [lysosome] + 19 lysine [lysosome] + 12 methionine [lysosome] + 6 phenylalanine [lysosome] + 142 Pi [lysosome] + 12 proline [lysosome] + 20 serine [lysosome] + 12 threonine [lysosome] + 5 tryptophan [lysosome] + 4 tyrosine [lysosome] + 21 valine [lysosome] | several | - | - | -
(No6) | 1.02881e-05 prot_P53634 [peroxisome] + pmet_HMR_5285 [lysosome] => 142 ADP [lysosome] + 21 alanine [lysosome] + 20 arginine [lysosome] + 11 asparagine [lysosome] + 10 aspartate [lysosome] + 5 cysteine [lysosome] + 22 glutamate [lysosome] + 17 glutamine [lysosome] + 21 glycine [lysosome] + 6 histidine [lysosome] + 10 isoleucine [lysosome] + 31 leucine [lysosome] + 19 lysine [lysosome] + 12 methionine [lysosome] + 6 phenylalanine [lysosome] + 142 Pi [lysosome] + 12 proline [lysosome] + 20 serine [lysosome] + 12 threonine [lysosome] + 5 tryptophan [lysosome] + 4 tyrosine [lysosome] + 21 valine [lysosome] | several | - | - | -
(No7) | 8.84643e-06 prot_P07339 [peroxisome] + pmet_HMR_5285 [lysosome] => 142 ADP [lysosome] + 21 alanine [lysosome] + 20 arginine [lysosome] + 11 asparagine [lysosome] + 10 aspartate [lysosome] + 5 cysteine [lysosome] + 22 glutamate [lysosome] + 17 glutamine [lysosome] + 21 glycine [lysosome] + 6 histidine [lysosome] + 10 isoleucine [lysosome] + 31 leucine [lysosome] + 19 lysine [lysosome] + 12 methionine [lysosome] + 6 phenylalanine [lysosome] + 142 Pi [lysosome] + 12 proline [lysosome] + 20 serine [lysosome] + 12 threonine [lysosome] + 5 tryptophan [lysosome] + 4 tyrosine [lysosome] + 21 valine [lysosome] | several | - | - | -
(No8) | 7.71605e-07 prot_O96009 [peroxisome] + pmet_HMR_5285 [lysosome] => 142 ADP [lysosome] + 21 alanine [lysosome] + 20 arginine [lysosome] + 11 asparagine [lysosome] + 10 aspartate [lysosome] + 5 cysteine [lysosome] + 22 glutamate [lysosome] + 17 glutamine [lysosome] + 21 glycine [lysosome] + 6 histidine [lysosome] + 10 isoleucine [lysosome] + 31 leucine [lysosome] + 19 lysine [lysosome] + 12 methionine [lysosome] + 6 phenylalanine [lysosome] + 142 Pi [lysosome] + 12 proline [lysosome] + 20 serine [lysosome] + 12 threonine [lysosome] + 5 tryptophan [lysosome] + 4 tyrosine [lysosome] + 21 valine [lysosome] | several | - | - | -
(No9) | 5.55556e-06 prot_P07711 [peroxisome] + pmet_HMR_5285 [lysosome] => 142 ADP [lysosome] + 21 alanine [lysosome] + 20 arginine [lysosome] + 11 asparagine [lysosome] + 10 aspartate [lysosome] + 5 cysteine [lysosome] + 22 glutamate [lysosome] + 17 glutamine [lysosome] + 21 glycine [lysosome] + 6 histidine [lysosome] + 10 isoleucine [lysosome] + 31 leucine [lysosome] + 19 lysine [lysosome] + 12 methionine [lysosome] + 6 phenylalanine [lysosome] + 142 Pi [lysosome] + 12 proline [lysosome] + 20 serine [lysosome] + 12 threonine [lysosome] + 5 tryptophan [lysosome] + 4 tyrosine [lysosome] + 21 valine [lysosome] | several | - | - | -
(No10) | 1.78063e-06 prot_O60911 [peroxisome] + pmet_HMR_5285 [lysosome] => 142 ADP [lysosome] + 21 alanine [lysosome] + 20 arginine [lysosome] + 11 asparagine [lysosome] + 10 aspartate [lysosome] + 5 cysteine [lysosome] + 22 glutamate [lysosome] + 17 glutamine [lysosome] + 21 glycine [lysosome] + 6 histidine [lysosome] + 10 isoleucine [lysosome] + 31 leucine [lysosome] + 19 lysine [lysosome] + 12 methionine [lysosome] + 6 phenylalanine [lysosome] + 142 Pi [lysosome] + 12 proline [lysosome] + 20 serine [lysosome] + 12 threonine [lysosome] + 5 tryptophan [lysosome] + 4 tyrosine [lysosome] + 21 valine [lysosome] | several | - | - | -
(No11) | 3.0525e-06 prot_P43235 [peroxisome] + pmet_HMR_5285 [lysosome] => 142 ADP [lysosome] + 21 alanine [lysosome] + 20 arginine [lysosome] + 11 asparagine [lysosome] + 10 aspartate [lysosome] + 5 cysteine [lysosome] + 22 glutamate [lysosome] + 17 glutamine [lysosome] + 21 glycine [lysosome] + 6 histidine [lysosome] + 10 isoleucine [lysosome] + 31 leucine [lysosome] + 19 lysine [lysosome] + 12 methionine [lysosome] + 6 phenylalanine [lysosome] + 142 Pi [lysosome] + 12 proline [lysosome] + 20 serine [lysosome] + 12 threonine [lysosome] + 5 tryptophan [lysosome] + 4 tyrosine [lysosome] + 21 valine [lysosome] | several | - | - | -
(No12) | 6.31313e-06 prot_P25774 [peroxisome] + pmet_HMR_5285 [lysosome] => 142 ADP [lysosome] + 21 alanine [lysosome] + 20 arginine [lysosome] + 11 asparagine [lysosome] + 10 aspartate [lysosome] + 5 cysteine [lysosome] + 22 glutamate [lysosome] + 17 glutamine [lysosome] + 21 glycine [lysosome] + 6 histidine [lysosome] + 10 isoleucine [lysosome] + 31 leucine [lysosome] + 19 lysine [lysosome] + 12 methionine [lysosome] + 6 phenylalanine [lysosome] + 142 Pi [lysosome] + 12 proline [lysosome] + 20 serine [lysosome] + 12 threonine [lysosome] + 5 tryptophan [lysosome] + 4 tyrosine [lysosome] + 21 valine [lysosome] | several | - | - | -
(No13) | 7.63126e-07 prot_P07858 [peroxisome] + pmet_HMR_5285 [lysosome] => 142 ADP [lysosome] + 21 alanine [lysosome] + 20 arginine [lysosome] + 11 asparagine [lysosome] + 10 aspartate [lysosome] + 5 cysteine [lysosome] + 22 glutamate [lysosome] + 17 glutamine [lysosome] + 21 glycine [lysosome] + 6 histidine [lysosome] + 10 isoleucine [lysosome] + 31 leucine [lysosome] + 19 lysine [lysosome] + 12 methionine [lysosome] + 6 phenylalanine [lysosome] + 142 Pi [lysosome] + 12 proline [lysosome] + 20 serine [lysosome] + 12 threonine [lysosome] + 5 tryptophan [lysosome] + 4 tyrosine [lysosome] + 21 valine [lysosome] | several | - | - | -
(No14) | 6.66773e-06 prot_Q5IS74 [peroxisome] + pmet_HMR_5285 [lysosome] => 142 ADP [lysosome] + 21 alanine [lysosome] + 20 arginine [lysosome] + 11 asparagine [lysosome] + 10 aspartate [lysosome] + 5 cysteine [lysosome] + 22 glutamate [lysosome] + 17 glutamine [lysosome] + 21 glycine [lysosome] + 6 histidine [lysosome] + 10 isoleucine [lysosome] + 31 leucine [lysosome] + 19 lysine [lysosome] + 12 methionine [lysosome] + 6 phenylalanine [lysosome] + 142 Pi [lysosome] + 12 proline [lysosome] + 20 serine [lysosome] + 12 threonine [lysosome] + 5 tryptophan [lysosome] + 4 tyrosine [lysosome] + 21 valine [lysosome] | several | - | - | -
(No15) | 7.63126e-07 prot_P56202 [peroxisome] + pmet_HMR_5285 [lysosome] => 142 ADP [lysosome] + 21 alanine [lysosome] + 20 arginine [lysosome] + 11 asparagine [lysosome] + 10 aspartate [lysosome] + 5 cysteine [lysosome] + 22 glutamate [lysosome] + 17 glutamine [lysosome] + 21 glycine [lysosome] + 6 histidine [lysosome] + 10 isoleucine [lysosome] + 31 leucine [lysosome] + 19 lysine [lysosome] + 12 methionine [lysosome] + 6 phenylalanine [lysosome] + 142 Pi [lysosome] + 12 proline [lysosome] + 20 serine [lysosome] + 12 threonine [lysosome] + 5 tryptophan [lysosome] + 4 tyrosine [lysosome] + 21 valine [lysosome] | several | - | - | -
(No16) | 9.57854e-05 prot_Q9UBX1 [peroxisome] + pmet_HMR_5285 [lysosome] => 142 ADP [lysosome] + 21 alanine [lysosome] + 20 arginine [lysosome] + 11 asparagine [lysosome] + 10 aspartate [lysosome] + 5 cysteine [lysosome] + 22 glutamate [lysosome] + 17 glutamine [lysosome] + 21 glycine [lysosome] + 6 histidine [lysosome] + 10 isoleucine [lysosome] + 31 leucine [lysosome] + 19 lysine [lysosome] + 12 methionine [lysosome] + 6 phenylalanine [lysosome] + 142 Pi [lysosome] + 12 proline [lysosome] + 20 serine [lysosome] + 12 threonine [lysosome] + 5 tryptophan [lysosome] + 4 tyrosine [lysosome] + 21 valine [lysosome] | several | - | - | -
(No17) | 7.71605e-07 prot_P14091 [peroxisome] + pmet_HMR_5285 [lysosome] => 142 ADP [lysosome] + 21 alanine [lysosome] + 20 arginine [lysosome] + 11 asparagine [lysosome] + 10 aspartate [lysosome] + 5 cysteine [lysosome] + 22 glutamate [lysosome] + 17 glutamine [lysosome] + 21 glycine [lysosome] + 6 histidine [lysosome] + 10 isoleucine [lysosome] + 31 leucine [lysosome] + 19 lysine [lysosome] + 12 methionine [lysosome] + 6 phenylalanine [lysosome] + 142 Pi [lysosome] + 12 proline [lysosome] + 20 serine [lysosome] + 12 threonine [lysosome] + 5 tryptophan [lysosome] + 4 tyrosine [lysosome] + 21 valine [lysosome] | several | - | - | -
(arm) | 96 ATP + GM2A + 96 H2O => pmet_HMR_5286 | lysosome | - | - | -
(No1) | 1.56318e-07 prot_P10619 [peroxisome] + pmet_HMR_5286 [lysosome] => 96 ADP [lysosome] + 10 alanine [lysosome] + 4 arginine [lysosome] + 3 asparagine [lysosome] + 9 aspartate [lysosome] + 8 cysteine [lysosome] + 11 glutamate [lysosome] + 4 glutamine [lysosome] + 13 glycine [lysosome] + 3 histidine [lysosome] + 12 isoleucine [lysosome] + 28 leucine [lysosome] + 11 lysine [lysosome] + 4 methionine [lysosome] + 5 phenylalanine [lysosome] + 96 Pi [lysosome] + 19 proline [lysosome] + 20 serine [lysosome] + 10 threonine [lysosome] + 3 tryptophan [lysosome] + 4 tyrosine [lysosome] + 12 valine [lysosome] | several | - | - | -
(No2) | 2.77778e-06 prot_P08311 [peroxisome] + pmet_HMR_5286 [lysosome] => 96 ADP [lysosome] + 10 alanine [lysosome] + 4 arginine [lysosome] + 3 asparagine [lysosome] + 9 aspartate [lysosome] + 8 cysteine [lysosome] + 11 glutamate [lysosome] + 4 glutamine [lysosome] + 13 glycine [lysosome] + 3 histidine [lysosome] + 12 isoleucine [lysosome] + 28 leucine [lysosome] + 11 lysine [lysosome] + 4 methionine [lysosome] + 5 phenylalanine [lysosome] + 96 Pi [lysosome] + 19 proline [lysosome] + 20 serine [lysosome] + 10 threonine [lysosome] + 3 tryptophan [lysosome] + 4 tyrosine [lysosome] + 12 valine [lysosome] | several | - | - | -
(No3) | 6.03865e-06 prot_Q99538 [peroxisome] + pmet_HMR_5286 [lysosome] => 96 ADP [lysosome] + 10 alanine [lysosome] + 4 arginine [lysosome] + 3 asparagine [lysosome] + 9 aspartate [lysosome] + 8 cysteine [lysosome] + 11 glutamate [lysosome] + 4 glutamine [lysosome] + 13 glycine [lysosome] + 3 histidine [lysosome] + 12 isoleucine [lysosome] + 28 leucine [lysosome] + 11 lysine [lysosome] + 4 methionine [lysosome] + 5 phenylalanine [lysosome] + 96 Pi [lysosome] + 19 proline [lysosome] + 20 serine [lysosome] + 10 threonine [lysosome] + 3 tryptophan [lysosome] + 4 tyrosine [lysosome] + 12 valine [lysosome] | several | - | - | -
(No4) | 4.56871e-05 prot_Q9UBR2 [peroxisome] + pmet_HMR_5286 [lysosome] => 96 ADP [lysosome] + 10 alanine [lysosome] + 4 arginine [lysosome] + 3 asparagine [lysosome] + 9 aspartate [lysosome] + 8 cysteine [lysosome] + 11 glutamate [lysosome] + 4 glutamine [lysosome] + 13 glycine [lysosome] + 3 histidine [lysosome] + 12 isoleucine [lysosome] + 28 leucine [lysosome] + 11 lysine [lysosome] + 4 methionine [lysosome] + 5 phenylalanine [lysosome] + 96 Pi [lysosome] + 19 proline [lysosome] + 20 serine [lysosome] + 10 threonine [lysosome] + 3 tryptophan [lysosome] + 4 tyrosine [lysosome] + 12 valine [lysosome] | several | - | - | -
(No5) | 0.000109794 prot_P09668 [peroxisome] + pmet_HMR_5286 [lysosome] => 96 ADP [lysosome] + 10 alanine [lysosome] + 4 arginine [lysosome] + 3 asparagine [lysosome] + 9 aspartate [lysosome] + 8 cysteine [lysosome] + 11 glutamate [lysosome] + 4 glutamine [lysosome] + 13 glycine [lysosome] + 3 histidine [lysosome] + 12 isoleucine [lysosome] + 28 leucine [lysosome] + 11 lysine [lysosome] + 4 methionine [lysosome] + 5 phenylalanine [lysosome] + 96 Pi [lysosome] + 19 proline [lysosome] + 20 serine [lysosome] + 10 threonine [lysosome] + 3 tryptophan [lysosome] + 4 tyrosine [lysosome] + 12 valine [lysosome] | several | - | - | -
(No6) | 1.02881e-05 prot_P53634 [peroxisome] + pmet_HMR_5286 [lysosome] => 96 ADP [lysosome] + 10 alanine [lysosome] + 4 arginine [lysosome] + 3 asparagine [lysosome] + 9 aspartate [lysosome] + 8 cysteine [lysosome] + 11 glutamate [lysosome] + 4 glutamine [lysosome] + 13 glycine [lysosome] + 3 histidine [lysosome] + 12 isoleucine [lysosome] + 28 leucine [lysosome] + 11 lysine [lysosome] + 4 methionine [lysosome] + 5 phenylalanine [lysosome] + 96 Pi [lysosome] + 19 proline [lysosome] + 20 serine [lysosome] + 10 threonine [lysosome] + 3 tryptophan [lysosome] + 4 tyrosine [lysosome] + 12 valine [lysosome] | several | - | - | -
(No7) | 8.84643e-06 prot_P07339 [peroxisome] + pmet_HMR_5286 [lysosome] => 96 ADP [lysosome] + 10 alanine [lysosome] + 4 arginine [lysosome] + 3 asparagine [lysosome] + 9 aspartate [lysosome] + 8 cysteine [lysosome] + 11 glutamate [lysosome] + 4 glutamine [lysosome] + 13 glycine [lysosome] + 3 histidine [lysosome] + 12 isoleucine [lysosome] + 28 leucine [lysosome] + 11 lysine [lysosome] + 4 methionine [lysosome] + 5 phenylalanine [lysosome] + 96 Pi [lysosome] + 19 proline [lysosome] + 20 serine [lysosome] + 10 threonine [lysosome] + 3 tryptophan [lysosome] + 4 tyrosine [lysosome] + 12 valine [lysosome] | several | - | - | -
(No8) | 7.71605e-07 prot_O96009 [peroxisome] + pmet_HMR_5286 [lysosome] => 96 ADP [lysosome] + 10 alanine [lysosome] + 4 arginine [lysosome] + 3 asparagine [lysosome] + 9 aspartate [lysosome] + 8 cysteine [lysosome] + 11 glutamate [lysosome] + 4 glutamine [lysosome] + 13 glycine [lysosome] + 3 histidine [lysosome] + 12 isoleucine [lysosome] + 28 leucine [lysosome] + 11 lysine [lysosome] + 4 methionine [lysosome] + 5 phenylalanine [lysosome] + 96 Pi [lysosome] + 19 proline [lysosome] + 20 serine [lysosome] + 10 threonine [lysosome] + 3 tryptophan [lysosome] + 4 tyrosine [lysosome] + 12 valine [lysosome] | several | - | - | -
(No9) | 5.55556e-06 prot_P07711 [peroxisome] + pmet_HMR_5286 [lysosome] => 96 ADP [lysosome] + 10 alanine [lysosome] + 4 arginine [lysosome] + 3 asparagine [lysosome] + 9 aspartate [lysosome] + 8 cysteine [lysosome] + 11 glutamate [lysosome] + 4 glutamine [lysosome] + 13 glycine [lysosome] + 3 histidine [lysosome] + 12 isoleucine [lysosome] + 28 leucine [lysosome] + 11 lysine [lysosome] + 4 methionine [lysosome] + 5 phenylalanine [lysosome] + 96 Pi [lysosome] + 19 proline [lysosome] + 20 serine [lysosome] + 10 threonine [lysosome] + 3 tryptophan [lysosome] + 4 tyrosine [lysosome] + 12 valine [lysosome] | several | - | - | -
(No10) | 1.78063e-06 prot_O60911 [peroxisome] + pmet_HMR_5286 [lysosome] => 96 ADP [lysosome] + 10 alanine [lysosome] + 4 arginine [lysosome] + 3 asparagine [lysosome] + 9 aspartate [lysosome] + 8 cysteine [lysosome] + 11 glutamate [lysosome] + 4 glutamine [lysosome] + 13 glycine [lysosome] + 3 histidine [lysosome] + 12 isoleucine [lysosome] + 28 leucine [lysosome] + 11 lysine [lysosome] + 4 methionine [lysosome] + 5 phenylalanine [lysosome] + 96 Pi [lysosome] + 19 proline [lysosome] + 20 serine [lysosome] + 10 threonine [lysosome] + 3 tryptophan [lysosome] + 4 tyrosine [lysosome] + 12 valine [lysosome] | several | - | - | -
(No11) | 3.0525e-06 prot_P43235 [peroxisome] + pmet_HMR_5286 [lysosome] => 96 ADP [lysosome] + 10 alanine [lysosome] + 4 arginine [lysosome] + 3 asparagine [lysosome] + 9 aspartate [lysosome] + 8 cysteine [lysosome] + 11 glutamate [lysosome] + 4 glutamine [lysosome] + 13 glycine [lysosome] + 3 histidine [lysosome] + 12 isoleucine [lysosome] + 28 leucine [lysosome] + 11 lysine [lysosome] + 4 methionine [lysosome] + 5 phenylalanine [lysosome] + 96 Pi [lysosome] + 19 proline [lysosome] + 20 serine [lysosome] + 10 threonine [lysosome] + 3 tryptophan [lysosome] + 4 tyrosine [lysosome] + 12 valine [lysosome] | several | - | - | -
(No12) | 6.31313e-06 prot_P25774 [peroxisome] + pmet_HMR_5286 [lysosome] => 96 ADP [lysosome] + 10 alanine [lysosome] + 4 arginine [lysosome] + 3 asparagine [lysosome] + 9 aspartate [lysosome] + 8 cysteine [lysosome] + 11 glutamate [lysosome] + 4 glutamine [lysosome] + 13 glycine [lysosome] + 3 histidine [lysosome] + 12 isoleucine [lysosome] + 28 leucine [lysosome] + 11 lysine [lysosome] + 4 methionine [lysosome] + 5 phenylalanine [lysosome] + 96 Pi [lysosome] + 19 proline [lysosome] + 20 serine [lysosome] + 10 threonine [lysosome] + 3 tryptophan [lysosome] + 4 tyrosine [lysosome] + 12 valine [lysosome] | several | - | - | -
(No13) | 7.63126e-07 prot_P07858 [peroxisome] + pmet_HMR_5286 [lysosome] => 96 ADP [lysosome] + 10 alanine [lysosome] + 4 arginine [lysosome] + 3 asparagine [lysosome] + 9 aspartate [lysosome] + 8 cysteine [lysosome] + 11 glutamate [lysosome] + 4 glutamine [lysosome] + 13 glycine [lysosome] + 3 histidine [lysosome] + 12 isoleucine [lysosome] + 28 leucine [lysosome] + 11 lysine [lysosome] + 4 methionine [lysosome] + 5 phenylalanine [lysosome] + 96 Pi [lysosome] + 19 proline [lysosome] + 20 serine [lysosome] + 10 threonine [lysosome] + 3 tryptophan [lysosome] + 4 tyrosine [lysosome] + 12 valine [lysosome] | several | - | - | -
(No14) | 6.66773e-06 prot_Q5IS74 [peroxisome] + pmet_HMR_5286 [lysosome] => 96 ADP [lysosome] + 10 alanine [lysosome] + 4 arginine [lysosome] + 3 asparagine [lysosome] + 9 aspartate [lysosome] + 8 cysteine [lysosome] + 11 glutamate [lysosome] + 4 glutamine [lysosome] + 13 glycine [lysosome] + 3 histidine [lysosome] + 12 isoleucine [lysosome] + 28 leucine [lysosome] + 11 lysine [lysosome] + 4 methionine [lysosome] + 5 phenylalanine [lysosome] + 96 Pi [lysosome] + 19 proline [lysosome] + 20 serine [lysosome] + 10 threonine [lysosome] + 3 tryptophan [lysosome] + 4 tyrosine [lysosome] + 12 valine [lysosome] | several | - | - | -
(No15) | 7.63126e-07 prot_P56202 [peroxisome] + pmet_HMR_5286 [lysosome] => 96 ADP [lysosome] + 10 alanine [lysosome] + 4 arginine [lysosome] + 3 asparagine [lysosome] + 9 aspartate [lysosome] + 8 cysteine [lysosome] + 11 glutamate [lysosome] + 4 glutamine [lysosome] + 13 glycine [lysosome] + 3 histidine [lysosome] + 12 isoleucine [lysosome] + 28 leucine [lysosome] + 11 lysine [lysosome] + 4 methionine [lysosome] + 5 phenylalanine [lysosome] + 96 Pi [lysosome] + 19 proline [lysosome] + 20 serine [lysosome] + 10 threonine [lysosome] + 3 tryptophan [lysosome] + 4 tyrosine [lysosome] + 12 valine [lysosome] | several | - | - | -
(No16) | 9.57854e-05 prot_Q9UBX1 [peroxisome] + pmet_HMR_5286 [lysosome] => 96 ADP [lysosome] + 10 alanine [lysosome] + 4 arginine [lysosome] + 3 asparagine [lysosome] + 9 aspartate [lysosome] + 8 cysteine [lysosome] + 11 glutamate [lysosome] + 4 glutamine [lysosome] + 13 glycine [lysosome] + 3 histidine [lysosome] + 12 isoleucine [lysosome] + 28 leucine [lysosome] + 11 lysine [lysosome] + 4 methionine [lysosome] + 5 phenylalanine [lysosome] + 96 Pi [lysosome] + 19 proline [lysosome] + 20 serine [lysosome] + 10 threonine [lysosome] + 3 tryptophan [lysosome] + 4 tyrosine [lysosome] + 12 valine [lysosome] | several | - | - | -
(No17) | 7.71605e-07 prot_P14091 [peroxisome] + pmet_HMR_5286 [lysosome] => 96 ADP [lysosome] + 10 alanine [lysosome] + 4 arginine [lysosome] + 3 asparagine [lysosome] + 9 aspartate [lysosome] + 8 cysteine [lysosome] + 11 glutamate [lysosome] + 4 glutamine [lysosome] + 13 glycine [lysosome] + 3 histidine [lysosome] + 12 isoleucine [lysosome] + 28 leucine [lysosome] + 11 lysine [lysosome] + 4 methionine [lysosome] + 5 phenylalanine [lysosome] + 96 Pi [lysosome] + 19 proline [lysosome] + 20 serine [lysosome] + 10 threonine [lysosome] + 3 tryptophan [lysosome] + 4 tyrosine [lysosome] + 12 valine [lysosome] | several | - | - | -
(arm) | apocytochrome-C + 162 ATP + 162 H2O => pmet_HMR_5287 | lysosome | - | - | -
(No1) | 1.56318e-07 prot_P10619 [peroxisome] + pmet_HMR_5287 [lysosome] => 162 ADP [lysosome] + 38 alanine [lysosome] + 23 arginine [lysosome] + 5 asparagine [lysosome] + 14 aspartate [lysosome] + 6 cysteine [lysosome] + 15 glutamate [lysosome] + 7 glutamine [lysosome] + 28 glycine [lysosome] + 10 histidine [lysosome] + 6 isoleucine [lysosome] + 37 leucine [lysosome] + 14 lysine [lysosome] + 14 methionine [lysosome] + 10 phenylalanine [lysosome] + 162 Pi [lysosome] + 26 proline [lysosome] + 25 serine [lysosome] + 10 threonine [lysosome] + 3 tryptophan [lysosome] + 14 tyrosine [lysosome] + 20 valine [lysosome] | several | - | - | -
(No2) | 2.77778e-06 prot_P08311 [peroxisome] + pmet_HMR_5287 [lysosome] => 162 ADP [lysosome] + 38 alanine [lysosome] + 23 arginine [lysosome] + 5 asparagine [lysosome] + 14 aspartate [lysosome] + 6 cysteine [lysosome] + 15 glutamate [lysosome] + 7 glutamine [lysosome] + 28 glycine [lysosome] + 10 histidine [lysosome] + 6 isoleucine [lysosome] + 37 leucine [lysosome] + 14 lysine [lysosome] + 14 methionine [lysosome] + 10 phenylalanine [lysosome] + 162 Pi [lysosome] + 26 proline [lysosome] + 25 serine [lysosome] + 10 threonine [lysosome] + 3 tryptophan [lysosome] + 14 tyrosine [lysosome] + 20 valine [lysosome] | several | - | - | -
(No3) | 6.03865e-06 prot_Q99538 [peroxisome] + pmet_HMR_5287 [lysosome] => 162 ADP [lysosome] + 38 alanine [lysosome] + 23 arginine [lysosome] + 5 asparagine [lysosome] + 14 aspartate [lysosome] + 6 cysteine [lysosome] + 15 glutamate [lysosome] + 7 glutamine [lysosome] + 28 glycine [lysosome] + 10 histidine [lysosome] + 6 isoleucine [lysosome] + 37 leucine [lysosome] + 14 lysine [lysosome] + 14 methionine [lysosome] + 10 phenylalanine [lysosome] + 162 Pi [lysosome] + 26 proline [lysosome] + 25 serine [lysosome] + 10 threonine [lysosome] + 3 tryptophan [lysosome] + 14 tyrosine [lysosome] + 20 valine [lysosome] | several | - | - | -
(No4) | 4.56871e-05 prot_Q9UBR2 [peroxisome] + pmet_HMR_5287 [lysosome] => 162 ADP [lysosome] + 38 alanine [lysosome] + 23 arginine [lysosome] + 5 asparagine [lysosome] + 14 aspartate [lysosome] + 6 cysteine [lysosome] + 15 glutamate [lysosome] + 7 glutamine [lysosome] + 28 glycine [lysosome] + 10 histidine [lysosome] + 6 isoleucine [lysosome] + 37 leucine [lysosome] + 14 lysine [lysosome] + 14 methionine [lysosome] + 10 phenylalanine [lysosome] + 162 Pi [lysosome] + 26 proline [lysosome] + 25 serine [lysosome] + 10 threonine [lysosome] + 3 tryptophan [lysosome] + 14 tyrosine [lysosome] + 20 valine [lysosome] | several | - | - | -
(No5) | 0.000109794 prot_P09668 [peroxisome] + pmet_HMR_5287 [lysosome] => 162 ADP [lysosome] + 38 alanine [lysosome] + 23 arginine [lysosome] + 5 asparagine [lysosome] + 14 aspartate [lysosome] + 6 cysteine [lysosome] + 15 glutamate [lysosome] + 7 glutamine [lysosome] + 28 glycine [lysosome] + 10 histidine [lysosome] + 6 isoleucine [lysosome] + 37 leucine [lysosome] + 14 lysine [lysosome] + 14 methionine [lysosome] + 10 phenylalanine [lysosome] + 162 Pi [lysosome] + 26 proline [lysosome] + 25 serine [lysosome] + 10 threonine [lysosome] + 3 tryptophan [lysosome] + 14 tyrosine [lysosome] + 20 valine [lysosome] | several | - | - | -
(No6) | 1.02881e-05 prot_P53634 [peroxisome] + pmet_HMR_5287 [lysosome] => 162 ADP [lysosome] + 38 alanine [lysosome] + 23 arginine [lysosome] + 5 asparagine [lysosome] + 14 aspartate [lysosome] + 6 cysteine [lysosome] + 15 glutamate [lysosome] + 7 glutamine [lysosome] + 28 glycine [lysosome] + 10 histidine [lysosome] + 6 isoleucine [lysosome] + 37 leucine [lysosome] + 14 lysine [lysosome] + 14 methionine [lysosome] + 10 phenylalanine [lysosome] + 162 Pi [lysosome] + 26 proline [lysosome] + 25 serine [lysosome] + 10 threonine [lysosome] + 3 tryptophan [lysosome] + 14 tyrosine [lysosome] + 20 valine [lysosome] | several | - | - | -
(No7) | 8.84643e-06 prot_P07339 [peroxisome] + pmet_HMR_5287 [lysosome] => 162 ADP [lysosome] + 38 alanine [lysosome] + 23 arginine [lysosome] + 5 asparagine [lysosome] + 14 aspartate [lysosome] + 6 cysteine [lysosome] + 15 glutamate [lysosome] + 7 glutamine [lysosome] + 28 glycine [lysosome] + 10 histidine [lysosome] + 6 isoleucine [lysosome] + 37 leucine [lysosome] + 14 lysine [lysosome] + 14 methionine [lysosome] + 10 phenylalanine [lysosome] + 162 Pi [lysosome] + 26 proline [lysosome] + 25 serine [lysosome] + 10 threonine [lysosome] + 3 tryptophan [lysosome] + 14 tyrosine [lysosome] + 20 valine [lysosome] | several | - | - | -
(No8) | 7.71605e-07 prot_O96009 [peroxisome] + pmet_HMR_5287 [lysosome] => 162 ADP [lysosome] + 38 alanine [lysosome] + 23 arginine [lysosome] + 5 asparagine [lysosome] + 14 aspartate [lysosome] + 6 cysteine [lysosome] + 15 glutamate [lysosome] + 7 glutamine [lysosome] + 28 glycine [lysosome] + 10 histidine [lysosome] + 6 isoleucine [lysosome] + 37 leucine [lysosome] + 14 lysine [lysosome] + 14 methionine [lysosome] + 10 phenylalanine [lysosome] + 162 Pi [lysosome] + 26 proline [lysosome] + 25 serine [lysosome] + 10 threonine [lysosome] + 3 tryptophan [lysosome] + 14 tyrosine [lysosome] + 20 valine [lysosome] | several | - | - | -
(No9) | 5.55556e-06 prot_P07711 [peroxisome] + pmet_HMR_5287 [lysosome] => 162 ADP [lysosome] + 38 alanine [lysosome] + 23 arginine [lysosome] + 5 asparagine [lysosome] + 14 aspartate [lysosome] + 6 cysteine [lysosome] + 15 glutamate [lysosome] + 7 glutamine [lysosome] + 28 glycine [lysosome] + 10 histidine [lysosome] + 6 isoleucine [lysosome] + 37 leucine [lysosome] + 14 lysine [lysosome] + 14 methionine [lysosome] + 10 phenylalanine [lysosome] + 162 Pi [lysosome] + 26 proline [lysosome] + 25 serine [lysosome] + 10 threonine [lysosome] + 3 tryptophan [lysosome] + 14 tyrosine [lysosome] + 20 valine [lysosome] | several | - | - | -
(No10) | 1.78063e-06 prot_O60911 [peroxisome] + pmet_HMR_5287 [lysosome] => 162 ADP [lysosome] + 38 alanine [lysosome] + 23 arginine [lysosome] + 5 asparagine [lysosome] + 14 aspartate [lysosome] + 6 cysteine [lysosome] + 15 glutamate [lysosome] + 7 glutamine [lysosome] + 28 glycine [lysosome] + 10 histidine [lysosome] + 6 isoleucine [lysosome] + 37 leucine [lysosome] + 14 lysine [lysosome] + 14 methionine [lysosome] + 10 phenylalanine [lysosome] + 162 Pi [lysosome] + 26 proline [lysosome] + 25 serine [lysosome] + 10 threonine [lysosome] + 3 tryptophan [lysosome] + 14 tyrosine [lysosome] + 20 valine [lysosome] | several | - | - | -
(No11) | 3.0525e-06 prot_P43235 [peroxisome] + pmet_HMR_5287 [lysosome] => 162 ADP [lysosome] + 38 alanine [lysosome] + 23 arginine [lysosome] + 5 asparagine [lysosome] + 14 aspartate [lysosome] + 6 cysteine [lysosome] + 15 glutamate [lysosome] + 7 glutamine [lysosome] + 28 glycine [lysosome] + 10 histidine [lysosome] + 6 isoleucine [lysosome] + 37 leucine [lysosome] + 14 lysine [lysosome] + 14 methionine [lysosome] + 10 phenylalanine [lysosome] + 162 Pi [lysosome] + 26 proline [lysosome] + 25 serine [lysosome] + 10 threonine [lysosome] + 3 tryptophan [lysosome] + 14 tyrosine [lysosome] + 20 valine [lysosome] | several | - | - | -
(No12) | 6.31313e-06 prot_P25774 [peroxisome] + pmet_HMR_5287 [lysosome] => 162 ADP [lysosome] + 38 alanine [lysosome] + 23 arginine [lysosome] + 5 asparagine [lysosome] + 14 aspartate [lysosome] + 6 cysteine [lysosome] + 15 glutamate [lysosome] + 7 glutamine [lysosome] + 28 glycine [lysosome] + 10 histidine [lysosome] + 6 isoleucine [lysosome] + 37 leucine [lysosome] + 14 lysine [lysosome] + 14 methionine [lysosome] + 10 phenylalanine [lysosome] + 162 Pi [lysosome] + 26 proline [lysosome] + 25 serine [lysosome] + 10 threonine [lysosome] + 3 tryptophan [lysosome] + 14 tyrosine [lysosome] + 20 valine [lysosome] | several | - | - | -
(No13) | 7.63126e-07 prot_P07858 [peroxisome] + pmet_HMR_5287 [lysosome] => 162 ADP [lysosome] + 38 alanine [lysosome] + 23 arginine [lysosome] + 5 asparagine [lysosome] + 14 aspartate [lysosome] + 6 cysteine [lysosome] + 15 glutamate [lysosome] + 7 glutamine [lysosome] + 28 glycine [lysosome] + 10 histidine [lysosome] + 6 isoleucine [lysosome] + 37 leucine [lysosome] + 14 lysine [lysosome] + 14 methionine [lysosome] + 10 phenylalanine [lysosome] + 162 Pi [lysosome] + 26 proline [lysosome] + 25 serine [lysosome] + 10 threonine [lysosome] + 3 tryptophan [lysosome] + 14 tyrosine [lysosome] + 20 valine [lysosome] | several | - | - | -
(No14) | 6.66773e-06 prot_Q5IS74 [peroxisome] + pmet_HMR_5287 [lysosome] => 162 ADP [lysosome] + 38 alanine [lysosome] + 23 arginine [lysosome] + 5 asparagine [lysosome] + 14 aspartate [lysosome] + 6 cysteine [lysosome] + 15 glutamate [lysosome] + 7 glutamine [lysosome] + 28 glycine [lysosome] + 10 histidine [lysosome] + 6 isoleucine [lysosome] + 37 leucine [lysosome] + 14 lysine [lysosome] + 14 methionine [lysosome] + 10 phenylalanine [lysosome] + 162 Pi [lysosome] + 26 proline [lysosome] + 25 serine [lysosome] + 10 threonine [lysosome] + 3 tryptophan [lysosome] + 14 tyrosine [lysosome] + 20 valine [lysosome] | several | - | - | -
(No15) | 7.63126e-07 prot_P56202 [peroxisome] + pmet_HMR_5287 [lysosome] => 162 ADP [lysosome] + 38 alanine [lysosome] + 23 arginine [lysosome] + 5 asparagine [lysosome] + 14 aspartate [lysosome] + 6 cysteine [lysosome] + 15 glutamate [lysosome] + 7 glutamine [lysosome] + 28 glycine [lysosome] + 10 histidine [lysosome] + 6 isoleucine [lysosome] + 37 leucine [lysosome] + 14 lysine [lysosome] + 14 methionine [lysosome] + 10 phenylalanine [lysosome] + 162 Pi [lysosome] + 26 proline [lysosome] + 25 serine [lysosome] + 10 threonine [lysosome] + 3 tryptophan [lysosome] + 14 tyrosine [lysosome] + 20 valine [lysosome] | several | - | - | -
(No16) | 9.57854e-05 prot_Q9UBX1 [peroxisome] + pmet_HMR_5287 [lysosome] => 162 ADP [lysosome] + 38 alanine [lysosome] + 23 arginine [lysosome] + 5 asparagine [lysosome] + 14 aspartate [lysosome] + 6 cysteine [lysosome] + 15 glutamate [lysosome] + 7 glutamine [lysosome] + 28 glycine [lysosome] + 10 histidine [lysosome] + 6 isoleucine [lysosome] + 37 leucine [lysosome] + 14 lysine [lysosome] + 14 methionine [lysosome] + 10 phenylalanine [lysosome] + 162 Pi [lysosome] + 26 proline [lysosome] + 25 serine [lysosome] + 10 threonine [lysosome] + 3 tryptophan [lysosome] + 14 tyrosine [lysosome] + 20 valine [lysosome] | several | - | - | -
(No17) | 7.71605e-07 prot_P14091 [peroxisome] + pmet_HMR_5287 [lysosome] => 162 ADP [lysosome] + 38 alanine [lysosome] + 23 arginine [lysosome] + 5 asparagine [lysosome] + 14 aspartate [lysosome] + 6 cysteine [lysosome] + 15 glutamate [lysosome] + 7 glutamine [lysosome] + 28 glycine [lysosome] + 10 histidine [lysosome] + 6 isoleucine [lysosome] + 37 leucine [lysosome] + 14 lysine [lysosome] + 14 methionine [lysosome] + 10 phenylalanine [lysosome] + 162 Pi [lysosome] + 26 proline [lysosome] + 25 serine [lysosome] + 10 threonine [lysosome] + 3 tryptophan [lysosome] + 14 tyrosine [lysosome] + 20 valine [lysosome] | several | - | - | -
(arm) | 175 ATP + glycogenin + 175 H2O => pmet_HMR_5288 | cytosol | - | - | -